AGORA2 Streptococcus parauberis KCTC 11980BP: Transport, extracellular
Organism: Streptococcus parauberis KCTC 11980BP
143 reactions and 134 genes.

reaction | equation | compartment | EC | gene rule | PMID
1,2 diacylglycerol transport (extracellular to cytoplasm, n-C18:0) | 1,2-Diacyl-sn-glycerol (dioctadecanoyl, n-C18:0) [extracellular space] => 1,2-Diacyl-sn-glycerol (dioctadecanoyl, n-C18:0) [cytosol] | several | - | - | -
2-Demethylmenaquinone 8 uptake via ABC transporter | 2-Demethylmenaquinone 8 [extracellular space] + ATP [cytosol] + H2O [cytosol] => 2-Demethylmenaquinone 8 [cytosol] + ADP [cytosol] + H+ [cytosol] + phosphate [cytosol] | several | - | - | -
Acetoacetate Transport via Proton Symport | Acetoacetate [extracellular space] + H+ [extracellular space] <=> Acetoacetate [cytosol] + H+ [cytosol] | several | - | WP_003106455.1 or RJ29_RS04470 | -
Acetaldehyde Reversible Transport | Acetaldehyde [extracellular space] <=> Acetaldehyde [cytosol] | several | - | - | -
N-acetylglucosamine transport via proton symport irreversible | N-acetyl-D-glucosamine [extracellular space] + H+ [extracellular space] => N-acetyl-D-glucosamine [cytosol] + H+ [cytosol] | several | - | - | -
N-Acetyl-D-glucosamine transport via PEP:Pyr PTS | N-acetyl-D-glucosamine [extracellular space] + Phosphoenolpyruvate [cytosol] => N-acetyl-D-glucosamine 6-phosphate(2-) [cytosol] + Pyruvate [cytosol] | several | 2.7.1.69 | RJ29_RS01130 and unknown genes | -
R acetoin diffusion | (R)-Acetoin [extracellular space] <=> (R)-Acetoin [cytosol] | several | - | - | -
acetate transporter | Acetate [extracellular space] <=> Acetate [cytosol] | several | - | - | -
Adenosylcobalamin transport via ABC system | Adenosylcobalamin [extracellular space] + ATP [cytosol] + H2O [cytosol] => Adenosylcobalamin [cytosol] + ADP [cytosol] + H+ [cytosol] + phosphate [cytosol] | several | - | 1260132.3.839_58.peg | -
L-alanyl-L-aspartate transport via ABC system | L-alanyl-L-aspartate [extracellular space] + ATP [cytosol] + H2O [cytosol] => ADP [cytosol] + L-alanyl-L-aspartate [cytosol] + H+ [cytosol] + phosphate [cytosol] | several | - | RJ29_RS07135 or (RJ29_RS07145 or RJ29_RS10295) or (RJ29_RS10300 or RJ29_RS07140) or (RJ29_RS10285 or RJ29_RS07155 or RJ29_RS04045) | -
L-alanyl-L-glutamine transport via ABC system | L-alanyl-L-glutamine [extracellular space] + ATP [cytosol] + H2O [cytosol] => ADP [cytosol] + L-alanyl-L-glutamine [cytosol] + H+ [cytosol] + phosphate [cytosol] | several | - | RJ29_RS07135 or (RJ29_RS10295 or RJ29_RS07145) or (RJ29_RS10300 or RJ29_RS07140) or (RJ29_RS07155 or RJ29_RS10285 or RJ29_RS04045) | -
L-alanyl-L-glutamate transport via ABC system | L-alanyl-L-glutamate [extracellular space] + ATP [cytosol] + H2O [cytosol] => ADP [cytosol] + L-alanyl-L-glutamate [cytosol] + H+ [cytosol] + phosphate [cytosol] | several | - | RJ29_RS07135 or (RJ29_RS10295 or RJ29_RS07145) or (RJ29_RS10300 or RJ29_RS07140) or (RJ29_RS10285 or RJ29_RS04045 or RJ29_RS07155) | -
L-alanylglycine transport via ABC system | L-alanylglycine [extracellular space] + ATP [cytosol] + H2O [cytosol] => ADP [cytosol] + L-alanylglycine [cytosol] + H+ [cytosol] + phosphate [cytosol] | several | - | RJ29_RS07135 or (RJ29_RS10295 or RJ29_RS07145) or (RJ29_RS07140 or RJ29_RS10300) or (RJ29_RS04045 or RJ29_RS10285 or RJ29_RS07155) | -
L-alanyl-L-histidine transport via ABC system | L-alanyl-L-histidine [extracellular space] + ATP [cytosol] + H2O [cytosol] => ADP [cytosol] + L-alanyl-L-histidine [cytosol] + H+ [cytosol] + phosphate [cytosol] | several | - | RJ29_RS07135 or (RJ29_RS07145 or RJ29_RS10295) or (RJ29_RS07140 or RJ29_RS10300) or (RJ29_RS10285 or RJ29_RS07155 or RJ29_RS04045) | -
L-alanyl-L-leucine transport via ABC system | L-alanyl-L-leucine [extracellular space] + ATP [cytosol] + H2O [cytosol] => ADP [cytosol] + L-alanyl-L-leucine [cytosol] + H+ [cytosol] + phosphate [cytosol] | several | - | RJ29_RS07135 or (RJ29_RS07145 or RJ29_RS10295) or (RJ29_RS10300 or RJ29_RS07140) or (RJ29_RS10285 or RJ29_RS07155 or RJ29_RS04045) | -
L-alanyl-L-threonine transport via ABC system | L-alanyl-L-threonine [extracellular space] + ATP [cytosol] + H2O [cytosol] => ADP [cytosol] + L-alanyl-L-threonine [cytosol] + H+ [cytosol] + phosphate [cytosol] | several | - | RJ29_RS07135 or (RJ29_RS07145 or RJ29_RS10295) or (RJ29_RS10300 or RJ29_RS07140) or (RJ29_RS04045 or RJ29_RS10285 or RJ29_RS07155) | -
arbutin transport via PEP:Pyr PTS | Arbutin [extracellular space] + Phosphoenolpyruvate [cytosol] => Arbutin 6-phosphate [cytosol] + Pyruvate [cytosol] | several | - | RJ29_RS08315 and RJ29_RS08315 and RJ29_RS01130 and RJ29_RS08315 and unknown gene | -
L-arabinose transport via ABC system | L-arabinose [extracellular space] + ATP [cytosol] + H2O [cytosol] => ADP [cytosol] + L-arabinose [cytosol] + H+ [cytosol] + phosphate [cytosol] | several | 3.6.3.17 | RJ29_RS05870 or RJ29_RS06240 | -
L arginine transport in via proton symport | L-arginine [extracellular space] + H+ [extracellular space] => L-arginine [cytosol] + H+ [cytosol] | several | - | - | -
Y+Lat2 Utilized Transport | L-arginine [extracellular space] + Ornithine [cytosol] <=> L-arginine [cytosol] + Ornithine [extracellular space] | several | - | 1260132.3.96.peg | -
arsenobetaine transport in via ABC system | Arsenobetaine [extracellular space] + ATP [cytosol] + H2O [cytosol] => ADP [cytosol] + Arsenobetaine [cytosol] + H+ [cytosol] + phosphate [cytosol] | several | - | unknown genes and RJ29_RS07595 | -
Biotin transport via ABC system | ATP [cytosol] + Biotin [extracellular space] + H2O [cytosol] => ADP [cytosol] + Biotin [cytosol] + H+ [cytosol] + phosphate [cytosol] | several | - | 1260132.3.1570_16.peg | -
Butyrate Transport via Proton Symport, Reversible | Butyrate [extracellular space] + H+ [extracellular space] <=> Butyrate [cytosol] + H+ [cytosol] | several | - | RJ29_RS04470 or WP_003106455.1 | -
Calcium transport via proton antiport, irreversible | calcium(2+) [extracellular space] + H+ [cytosol] => calcium(2+) [cytosol] + H+ [extracellular space] | several | - | - | -
cadmium transport out via ABC system | ATP [cytosol] + Cadmium [cytosol] + H2O [cytosol] => ADP [cytosol] + Cadmium [extracellular space] + H+ [cytosol] + phosphate [cytosol] | several | 3.6.3.3, 3.6.3.46 | RJ29_RS00885 or RJ29_RS08895 or WP_003107540.1 or WP_003109030.1 | -
cadmium transport out via antiport, reversible | Cadmium [cytosol] + H+ [extracellular space] + potassium [extracellular space] <=> Cadmium [extracellular space] + H+ [cytosol] + potassium [cytosol] | several | - | RJ29_RS01470 | -
potassium transport via uniport reversible (facilitated diffusion) | potassium [extracellular space] <=> potassium [cytosol] | several | - | - | -
potassium proton antiporter irreversible | H+ [extracellular space] + potassium [cytosol] => H+ [cytosol] + potassium [extracellular space] | several | - | RJ29_RS02980 | -
Zinc transport out via antiport | H+ [extracellular space] + potassium [extracellular space] + Zinc [cytosol] <=> H+ [cytosol] + potassium [cytosol] + Zinc [extracellular space] | several | - | RJ29_RS01470 | -
zinc transport via ABC system | ATP [cytosol] + H2O [cytosol] + Zinc [extracellular space] => ADP [cytosol] + H+ [cytosol] + phosphate [cytosol] + Zinc [cytosol] | several | 3.6.3.5 | RJ29_RS06500 and unknown gene and RJ29_RS06495 | -
cellobiose transport via PEPPyr PTS | cellobiose [extracellular space] + Phosphoenolpyruvate [cytosol] => 6-Phospho-beta-D-glucosyl-(1,4)-D-glucose [cytosol] + Pyruvate [cytosol] | several | - | (RJ29_RS03770 and (RJ29_RS08005 or RJ29_RS10505 or RJ29_RS06685 or RJ29_RS10510 or RJ29_RS03780)) or (RJ29_RS08000 or RJ29_RS03760) | -
L-cysteinylglycine transport via ABC system | ATP [cytosol] + L-cysteinylglycine [extracellular space] + H2O [cytosol] => ADP [cytosol] + L-cysteinylglycine [cytosol] + H+ [cytosol] + phosphate [cytosol] | several | - | RJ29_RS07135 or (RJ29_RS10295 or RJ29_RS07145) or (RJ29_RS10300 or RJ29_RS07140) or (RJ29_RS04045 or RJ29_RS10285 or RJ29_RS07155) | -
citrate transport in via proton symport | Citrate [extracellular space] + H+ [extracellular space] => Citrate [cytosol] + H+ [cytosol] | several | - | WP_003103413.1 | -
CO2 Transporter via Diffusion | CO2 [extracellular space] <=> CO2 [cytosol] | several | - | - | -
cobalt transport in/out via permease (no H+) | Co2+ [cytosol] <=> Co2+ [extracellular space] | several | - | RJ29_RS00565 or RJ29_RS06745 | -
Crotono-betaine ABC transport | ATP [cytosol] + crotonobetaine [extracellular space] + H2O [cytosol] => ADP [cytosol] + crotonobetaine [cytosol] + H+ [cytosol] + phosphate [cytosol] | several | - | unknown genes and RJ29_RS07595 | -
L-cysteine transport via ABC system | ATP [cytosol] + L-cysteine [extracellular space] + H2O [cytosol] => ADP [cytosol] + L-cysteine [cytosol] + H+ [cytosol] + phosphate [cytosol] | several | 3.6.3.21 | 1260132.3.1888_19.peg or 1260132.3.1889_20.peg or 1260132.3.588_19.peg or 1260132.3.589_19.peg | -
2-dehydro-3-deoxy-D-gluconate transport via proton symport, reversible | 2-Dehydro-3-deoxy-D-gluconate [extracellular space] + H+ [extracellular space] <=> 2-Dehydro-3-deoxy-D-gluconate [cytosol] + H+ [cytosol] | several | - | RJ29_RS07070 | -
Gemcitabine (2,2-difluorodeoxycytidine) Purine nucleoside ABC transporter | ATP [cytosol] + Gemcitabine [extracellular space] + H2O [cytosol] => ADP [cytosol] + Gemcitabine [cytosol] + H+ [cytosol] + phosphate [cytosol] | several | - | 1260132.3.525_25.peg | -
2,2-Difluorodeoxyuridine export | 2,2-Difluorodeoxyuridine [cytosol] => 2,2-Difluorodeoxyuridine [extracellular space] | several | - | 1260132.3.525_25.peg | -
Deoxyribose transport via ABC system | ATP [cytosol] + 2-deoxy-D-ribose [extracellular space] + H2O [cytosol] => ADP [cytosol] + 2-deoxy-D-ribose [cytosol] + H+ [cytosol] + phosphate [cytosol] | several | - | RJ29_RS00650 and (RJ29_RS00660 or RJ29_RS07305) and RJ29_RS00655 and RJ29_RS00665 | -
D-Lactate Transport via Proton Symport | H+ [extracellular space] + D-lactate [extracellular space] <=> H+ [cytosol] + D-lactate [cytosol] | several | - | - | -
ethanol reversible transport via proton symport | Ethanol [extracellular space] + H+ [extracellular space] <=> Ethanol [cytosol] + H+ [cytosol] | several | - | - | -
iron (II) transport via ABC system | ATP [cytosol] + Fe2+ [extracellular space] + H2O [cytosol] => ADP [cytosol] + Fe2+ [cytosol] + H+ [cytosol] + phosphate [cytosol] | several | - | WP_003108179.1 or RJ29_RS00820 | -
iron (III) transport via ABC system | ATP [cytosol] + Fe3+ [extracellular space] + H2O [cytosol] => ADP [cytosol] + Fe3+ [cytosol] + H+ [cytosol] + phosphate [cytosol] | several | 3.6.3.30 | - | -
formate transport via diffusion | Formate [extracellular space] <=> Formate [cytosol] | several | - | - | -
D-fructose transport via PEP:Pyr PTS | D-Fructose [extracellular space] + Phosphoenolpyruvate [cytosol] => D-Fructose 1-phosphate [cytosol] + Pyruvate [cytosol] | several | - | unknown gene and (RJ29_RS05050 or RJ29_RS08525) and (RJ29_RS05050 or RJ29_RS08525) and (RJ29_RS05050 or RJ29_RS08525) and RJ29_RS01130 | -
Galactitol transport via PEP:Pyr PTS | galactitol [extracellular space] + Phosphoenolpyruvate [cytosol] => Galactitol 1-phosphate [cytosol] + Pyruvate [cytosol] | several | - | unknown genes and RJ29_RS01130 and unknown gene | -
D-galactose transport via ABC system | ATP [cytosol] + D-Galactose [extracellular space] + H2O [cytosol] => ADP [cytosol] + D-Galactose [cytosol] + H+ [cytosol] + phosphate [cytosol] | several | 3.6.3.17 | - | -
Galactose Transport (Uniport) | D-Galactose [extracellular space] <=> D-Galactose [cytosol] | several | - | - | -
D-glucosamine transport via PEP:Pyr PTS | D-Glucosamine [extracellular space] + Phosphoenolpyruvate [cytosol] => D-Glucosamine 6-phosphate [cytosol] + Pyruvate [cytosol] | several | - | RJ29_RS01130 and unknown gene | -
gbbtn[c] ABC transport | ATP [cytosol] + gamma-butyrobetaine [extracellular space] + H2O [cytosol] => ADP [cytosol] + gamma-butyrobetaine [cytosol] + H+ [cytosol] + phosphate [cytosol] | several | - | RJ29_RS07595 and unknown genes | -
D-glucose transport via ABC system | ATP [cytosol] + D-glucose [extracellular space] + H2O [cytosol] => ADP [cytosol] + D-glucose [cytosol] + H+ [cytosol] + phosphate [cytosol] | several | 3.6.3.17 | RJ29_RS05870 or RJ29_RS06240 | -
D-glucose transport via PEP:Pyr PTS | D-glucose [extracellular space] + Phosphoenolpyruvate [cytosol] => D-Glucose 6-phosphate [cytosol] + Pyruvate [cytosol] | several | - | unknown genes and RJ29_RS01130 and unknown gene) or (RJ29_RS05920 and RJ29_RS05920) | -
Glycyl-L-asparagine transport via ABC system | ATP [cytosol] + Glycyl-L-asparagine [extracellular space] + H2O [cytosol] => ADP [cytosol] + Glycyl-L-asparagine [cytosol] + H+ [cytosol] + phosphate [cytosol] | several | - | RJ29_RS07135 or (RJ29_RS07145 or RJ29_RS10295) or (RJ29_RS07140 or RJ29_RS10300) or (RJ29_RS10285 or RJ29_RS07155 or RJ29_RS04045) | -
Glycyl-L-aspartate transport via ABC system | ATP [cytosol] + Glycyl-L-aspartate [extracellular space] + H2O [cytosol] => ADP [cytosol] + Glycyl-L-aspartate [cytosol] + H+ [cytosol] + phosphate [cytosol] | several | - | RJ29_RS07135 or (RJ29_RS10295 or RJ29_RS07145) or (RJ29_RS07140 or RJ29_RS10300) or (RJ29_RS10285 or RJ29_RS04045 or RJ29_RS07155) | -
Glycine betaine transport via ABC system | ATP [cytosol] + glycine betaine [extracellular space] + H2O [cytosol] => ADP [cytosol] + glycine betaine [cytosol] + H+ [cytosol] + phosphate [cytosol] | several | - | (RJ29_RS07595 and unknown genes or RJ29_RS08165 or RJ29_RS08160 or RJ29_RS07595 | -
sn-Glycerol 3-phosphate transport via ABC system | ATP [cytosol] + Glycerol 3-phosphate [extracellular space] + H2O [cytosol] => ADP [cytosol] + Glycerol 3-phosphate [cytosol] + H+ [cytosol] + phosphate [cytosol] | several | 3.6.3.20 | RJ29_RS06255 | -
Gly-Cys ABC transporter | ATP [cytosol] + Gly-Cys [extracellular space] + H2O [cytosol] => ADP [cytosol] + Gly-Cys [cytosol] + H+ [cytosol] + phosphate [cytosol] | several | - | RJ29_RS07135 or (RJ29_RS07145 or RJ29_RS10295) or (RJ29_RS07140 or RJ29_RS10300) or (RJ29_RS07155 or RJ29_RS10285 or RJ29_RS04045) | -
Glycerol Transport via Channel | Glycerol [cytosol] <=> Glycerol [extracellular space] | several | - | RJ29_RS03850 or WP_003108105.1 or RJ29_RS08970 | -
Glycyl-L-glutamine transport via ABC system | ATP [cytosol] + Glycyl-L-glutamine [extracellular space] + H2O [cytosol] => ADP [cytosol] + Glycyl-L-glutamine [cytosol] + H+ [cytosol] + phosphate [cytosol] | several | - | RJ29_RS07135 or (RJ29_RS10295 or RJ29_RS07145) or (RJ29_RS07140 or RJ29_RS10300) or (RJ29_RS07155 or RJ29_RS10285 or RJ29_RS04045) | -
Glycyl-L-glutamate transport via ABC system | ATP [cytosol] + Glycyl-L-glutamate [extracellular space] + H2O [cytosol] => ADP [cytosol] + Glycyl-L-glutamate [cytosol] + H+ [cytosol] + phosphate [cytosol] | several | - | RJ29_RS07135 or (RJ29_RS10295 or RJ29_RS07145) or (RJ29_RS07140 or RJ29_RS10300) or (RJ29_RS10285 or RJ29_RS07155 or RJ29_RS04045) | -
Transport of Glycylleucine by the Apical Pept1 Amino Acid Transporters | Glycylleucine [extracellular space] + H+ [extracellular space] => Glycylleucine [cytosol] + H+ [cytosol] | several | - | RJ29_RS07135 or (RJ29_RS07145 or RJ29_RS10295) or (RJ29_RS07140 or RJ29_RS10300) or (RJ29_RS10285 or RJ29_RS07155 or RJ29_RS04045) | -
Glycyl-L-methionine transport via ABC system | ATP [cytosol] + Glycyl-L-methionine [extracellular space] + H2O [cytosol] => ADP [cytosol] + Glycyl-L-methionine [cytosol] + H+ [cytosol] + phosphate [cytosol] | several | - | RJ29_RS07135 or (RJ29_RS07145 or RJ29_RS10295) or (RJ29_RS07140 or RJ29_RS10300) or (RJ29_RS10285 or RJ29_RS07155 or RJ29_RS04045) | -
Glycyl-L-phenylalanine transport via ABC system | ATP [cytosol] + Glycylphenylalanine [extracellular space] + H2O [cytosol] => ADP [cytosol] + Glycylphenylalanine [cytosol] + H+ [cytosol] + phosphate [cytosol] | several | - | RJ29_RS07135 or (RJ29_RS10295 or RJ29_RS07145) or (RJ29_RS07140 or RJ29_RS10300) or (RJ29_RS04045 or RJ29_RS10285 or RJ29_RS07155) | -
Glycyl-L-proline transport via ABC system | ATP [cytosol] + Glycylproline [extracellular space] + H2O [cytosol] => ADP [cytosol] + Glycylproline [cytosol] + H+ [cytosol] + phosphate [cytosol] | several | - | RJ29_RS07135 or (RJ29_RS10295 or RJ29_RS07145) or (RJ29_RS10300 or RJ29_RS07140) or (RJ29_RS10285 or RJ29_RS07155 or RJ29_RS04045) | -
Glycyl-L-tyrosine transport via ABC system | ATP [cytosol] + Glycyl-L-tyrosine [extracellular space] + H2O [cytosol] => ADP [cytosol] + Glycyl-L-tyrosine [cytosol] + H+ [cytosol] + phosphate [cytosol] | several | - | RJ29_RS07135 or (RJ29_RS10295 or RJ29_RS07145) or (RJ29_RS10300 or RJ29_RS07140) or (RJ29_RS10285 or RJ29_RS04045 or RJ29_RS07155) | -
H2O Transport via Diffusion | H2O [extracellular space] <=> H2O [cytosol] | several | - | - | -
Heme transport via ABC system | ATP [cytosol] + H2O [cytosol] + Protoheme [extracellular space] => ADP [cytosol] + H+ [cytosol] + Protoheme [cytosol] + phosphate [cytosol] | several | 3.6.3.41 | - | -
Mercury (Hg+2) ABC transporter | ATP [cytosol] + H2O [cytosol] + Hg2+ [cytosol] => ADP [cytosol] + H+ [cytosol] + Hg2+ [extracellular space] + phosphate [cytosol] | several | - | WP_003109030.1 or WP_003107540.1 or RJ29_RS08895 or RJ29_RS00885 | -
Transport of L-Histidine by Y+ Transporter | L-histidine [cytosol] <=> L-histidine [extracellular space] | several | - | 1260132.3.1893_16.peg | -
Hydroxymethylpyrimidine transport via ABC | 4-Amino-5-hydroxymethyl-2-methylpyrimidine [extracellular space] + ATP [cytosol] + H2O [cytosol] => 4-Amino-5-hydroxymethyl-2-methylpyrimidine [cytosol] + ADP [cytosol] + H+ [cytosol] + phosphate [cytosol] | several | - | 1260132.3.190_26.peg | -
L-isoleucine transport via ABC system | ATP [cytosol] + H2O [cytosol] + L-isoleucine [extracellular space] => ADP [cytosol] + H+ [cytosol] + L-isoleucine [cytosol] + phosphate [cytosol] | several | - | 1260132.3.674_22.peg or 1260132.3.675_23.peg or 1260132.3.676_26.peg or 1260132.3.677_25.peg or 1260132.3.678.peg | -
L-isoleucine reversible transport via proton symport | H+ [extracellular space] + L-isoleucine [extracellular space] <=> H+ [cytosol] + L-isoleucine [cytosol] | several | - | RJ29_RS03510 | -
Transport of L-Isoleucine  via Sodium Symport | L-isoleucine [extracellular space] + Sodium [extracellular space] => L-isoleucine [cytosol] + Sodium [cytosol] | several | - | 1260132.3.704_27.peg | -
Lactulose transport via proton symport | H+ [extracellular space] + Lactulose [extracellular space] <=> H+ [cytosol] + Lactulose [cytosol] | several | - | - | -
Lactose transport via PEP:Pyr PTS | Lactose [extracellular space] + Phosphoenolpyruvate [cytosol] => Lactose 6-phosphate [cytosol] + Pyruvate [cytosol] | several | 2.8.3.1 | RJ29_RS08480 or RJ29_RS08485 or RJ29_RS08480 | -
L-leucine transport via ABC system | ATP [cytosol] + H2O [cytosol] + L-leucine [extracellular space] => ADP [cytosol] + H+ [cytosol] + L-leucine [cytosol] + phosphate [cytosol] | several | - | 1260132.3.674_22.peg or 1260132.3.675_23.peg or 1260132.3.676_26.peg or 1260132.3.677_25.peg or 1260132.3.678.peg | -
L-leucine reversible transport via proton symport | H+ [extracellular space] + L-leucine [extracellular space] <=> H+ [cytosol] + L-leucine [cytosol] | several | - | RJ29_RS03510 | -
Transport of L-Leucine via Sodium Symport | L-leucine [extracellular space] + Sodium [extracellular space] => L-leucine [cytosol] + Sodium [cytosol] | several | - | 1260132.3.704_27.peg | -
L-Lactate Reversible Transport via Proton Symport | H+ [extracellular space] + L-lactate [extracellular space] <=> H+ [cytosol] + L-lactate [cytosol] | several | - | - | -
maltohexaose transport via ABC system | ATP [cytosol] + H2O [cytosol] + Maltohexaose [extracellular space] => ADP [cytosol] + H+ [cytosol] + Maltohexaose [cytosol] + phosphate [cytosol] | several | - | RJ29_RS01420 or RJ29_RS01430 | -
Maltotriose transport via ABC system | ATP [cytosol] + H2O [cytosol] + maltotriose [extracellular space] => ADP [cytosol] + H+ [cytosol] + maltotriose [cytosol] + phosphate [cytosol] | several | 3.6.3 | unknown genes and RJ29_RS01420 and RJ29_RS01430 | -
maltose transport via ABC system | ATP [cytosol] + H2O [cytosol] + Maltose [extracellular space] => ADP [cytosol] + H+ [cytosol] + Maltose [cytosol] + phosphate [cytosol] | several | 3.6.3.19 | (RJ29_RS05870 or RJ29_RS06240) or (RJ29_RS01430 and RJ29_RS01420 and unknown gene) | -
maltose transport via PEP:Pyr PTS | Maltose [extracellular space] + Phosphoenolpyruvate [cytosol] => Maltose 6-phosphate [cytosol] + Pyruvate [cytosol] | several | - | unknown gene and RJ29_RS05920 and RJ29_RS01130 and RJ29_RS05920 | -
mannose transport via ABC transporter | ATP [cytosol] + H2O [cytosol] + D-Mannose [extracellular space] => ADP [cytosol] + H+ [cytosol] + D-Mannose [cytosol] + phosphate [cytosol] | several | - | - | -
D-mannose transport via PEP:Pyr PTS | D-Mannose [extracellular space] + Phosphoenolpyruvate [cytosol] => D-Mannose 6-phosphate [cytosol] + Pyruvate [cytosol] | several | - | RJ29_RS08785 or (unknown gene and (RJ29_RS08795 or RJ29_RS07275) and RJ29_RS01130 and (RJ29_RS08795 or RJ29_RS07275) and (RJ29_RS07275 or RJ29_RS08790)) | -
L-methionyl-L-alanine transport via ABC system | ATP [cytosol] + H2O [cytosol] + L-methionyl-L-alanine [extracellular space] => ADP [cytosol] + H+ [cytosol] + L-methionyl-L-alanine [cytosol] + phosphate [cytosol] | several | - | RJ29_RS07135 or (RJ29_RS10295 or RJ29_RS07145) or (RJ29_RS10300 or RJ29_RS07140) or (RJ29_RS07155 or RJ29_RS10285 or RJ29_RS04045) | -
D-methionine transport via ABC system | ATP [cytosol] + H2O [cytosol] + D-Methionine [extracellular space] => ADP [cytosol] + H+ [cytosol] + D-Methionine [cytosol] + phosphate [cytosol] | several | - | unknown gene and (WP_003106198.1 or RJ29_RS02960) and RJ29_RS02975 | -
L-methionine S-oxide transport via ABC system | ATP [cytosol] + H2O [cytosol] + L-Methionine Sulfoxide [extracellular space] => ADP [cytosol] + H+ [cytosol] + L-Methionine Sulfoxide [cytosol] + phosphate [cytosol] | several | - | RJ29_RS02975 and unknown gene and (RJ29_RS02960 or WP_003106198.1) | -
L-methionine R-oxide transport via ABC system | ATP [cytosol] + H2O [cytosol] + L-methionine-R-sulfoxide [extracellular space] => ADP [cytosol] + H+ [cytosol] + L-methionine-R-sulfoxide [cytosol] + phosphate [cytosol] | several | - | (WP_003106198.1 or RJ29_RS02960) and unknown gene and RJ29_RS02975 | -
L-methionine transport via ABC system | ATP [cytosol] + H2O [cytosol] + L-methionine [extracellular space] => ADP [cytosol] + H+ [cytosol] + L-methionine [cytosol] + phosphate [cytosol] | several | - | 1260132.3.1143_26.peg or 1260132.3.1144_27.peg or 1260132.3.1145_28.peg or 1260132.3.1287_23.peg or 1260132.3.1313_23.peg or 1260132.3.17_23.peg or 1260132.3.1877_23.peg or 1260132.3.590_25.peg or 1260132.3.592_23.peg or 1260132.3.593_24.peg | -
Menaquinone secretion (menaquinone 7) | Menaquinone 7 [extracellular space] => Menaquinone 7 [cytosol] | several | - | - | -
mannitol transport via PEP:Pyr PTS | D-Mannitol [extracellular space] + Phosphoenolpyruvate [cytosol] => D-Mannitol 1-phosphate [cytosol] + Pyruvate [cytosol] | several | - | unknown gene and RJ29_RS02400 and RJ29_RS02410 and RJ29_RS02400 and RJ29_RS01130 | -
manganese transport via ABC system | ATP [cytosol] + H2O [cytosol] + Mn2+ [extracellular space] => ADP [cytosol] + H+ [cytosol] + Mn2+ [cytosol] + phosphate [cytosol] | several | 3.6.3.35 | RJ29_RS03565 and unknown genes and RJ29_RS03570 | -
manganese transport in via proton symport | H+ [extracellular space] + Mn2+ [extracellular space] => H+ [cytosol] + Mn2+ [cytosol] | several | - | RJ29_RS00400 | -
Nicotinic acid transport in via ABC transporter | ATP [cytosol] + H2O [cytosol] + Nicotinate [extracellular space] => ADP [cytosol] + H+ [cytosol] + Nicotinate [cytosol] + phosphate [cytosol] | several | - | 1260132.3.160.peg | -
Sodium Proton Antiporter (H:Na Is 1:1) | H+ [extracellular space] + Sodium [cytosol] <=> H+ [cytosol] + Sodium [extracellular space] | several | - | (WP_003108501.1 or WP_003107987.1 or RJ29_RS07740 or RJ29_RS07985) or ((WP_003108501.1 or WP_003107987.1 or RJ29_RS07740 or RJ29_RS07985) and unknown gene) | -
Transport of Ammonium ion | Ammonium [extracellular space] <=> Ammonium [cytosol] | several | 3.2.1.18 | - | -
O2 transport in via diffusion | O2 [extracellular space] => O2 [cytosol] | several | - | - | -
Lead (Pb+2) ABC transporter | ATP [cytosol] + H2O [cytosol] + Lead [cytosol] => ADP [cytosol] + H+ [cytosol] + Lead [extracellular space] + phosphate [cytosol] | several | - | RJ29_RS00885 or WP_003109030.1 or RJ29_RS08895 or WP_003107540.1 | -
L-phenylalanine reversible transport via proton symport | H+ [extracellular space] + L-phenylalanine [extracellular space] <=> H+ [cytosol] + L-phenylalanine [cytosol] | several | - | - | -
phosphate transport via ABC system | ATP [cytosol] + H2O [cytosol] + phosphate [extracellular space] => ADP [cytosol] + H+ [cytosol] + 2 phosphate [cytosol] | several | 3.6.3.27 | (RJ29_RS02560 or RJ29_RS03965) and (RJ29_RS03960 or RJ29_RS02555) and (RJ29_RS03970 or RJ29_RS02565) and (RJ29_RS03975 or RJ29_RS02570 or RJ29_RS02575) | -
Pantothenate transport via ECF transporter | ATP [cytosol] + H2O [cytosol] + (R)-Pantothenate [extracellular space] => ADP [cytosol] + H+ [cytosol] + phosphate [cytosol] + (R)-Pantothenate [cytosol] | several | - | 1260132.3.527.peg | -
Pantothenate reversible transport via proton symport | H+ [extracellular space] + (R)-Pantothenate [extracellular space] <=> H+ [cytosol] + (R)-Pantothenate [cytosol] | several | - | - | -
L-proline transport via ABC system | ATP [cytosol] + H2O [cytosol] + L-proline [extracellular space] => ADP [cytosol] + H+ [cytosol] + phosphate [cytosol] + L-proline [cytosol] | several | - | RJ29_RS08165 or RJ29_RS08160 | -
Putrescine-ABC transport | ATP [cytosol] + H2O [cytosol] + Putrescine [extracellular space] => ADP [cytosol] + H+ [cytosol] + phosphate [cytosol] + Putrescine [cytosol] | several | 3.6.3.31 | RJ29_RS08355 and RJ29_RS08365 and RJ29_RS08360 and unknown gene and RJ29_RS08350 and unknown genes | -
Pyridoxine transport via ECF transporter | ATP [cytosol] + H2O [cytosol] + Pyridoxine [extracellular space] => ADP [cytosol] + H+ [cytosol] + phosphate [cytosol] + Pyridoxine [cytosol] | several | - | 1260132.3.2106_18.peg | -
Ubiquinone-8 uptake via ABC transporter | ATP [cytosol] + H2O [cytosol] + Ubiquinone-8 [extracellular space] => ADP [cytosol] + H+ [cytosol] + phosphate [cytosol] + Ubiquinone-8 [cytosol] | several | - | - | -
riboflavin transport in via proton symport reversible | H+ [extracellular space] + Riboflavin [extracellular space] <=> H+ [cytosol] + Riboflavin [cytosol] | several | - | RJ29_RS03155 | -
Riboflavin Transport (ATP Dependent) | ATP [cytosol] + H2O [cytosol] + Riboflavin [extracellular space] => ADP [cytosol] + H+ [cytosol] + phosphate [cytosol] + Riboflavin [cytosol] | several | - | 1260132.3.632.peg | -
salicin transport via PEP:Pyr PTS | Phosphoenolpyruvate [cytosol] + Salicin [extracellular space] => Pyruvate [cytosol] + Salicin 6-phosphate [cytosol] | several | - | unknown gene and RJ29_RS08315 and RJ29_RS01130 and RJ29_RS08315 and RJ29_RS08315 | -
D sorbitol transport via PEPPyr PTS | Phosphoenolpyruvate [cytosol] + D-glucitol [extracellular space] => Pyruvate [cytosol] + D-Sorbitol 6-phosphate [cytosol] | several | - | RJ29_RS07510 and RJ29_RS07505 and unknown gene and RJ29_RS07500 and RJ29_RS01130 | -
Siroheme transport via ABC system | ATP [cytosol] + H2O [cytosol] + Siroheme [extracellular space] => ADP [cytosol] + H+ [cytosol] + phosphate [cytosol] + Siroheme [cytosol] | several | - | - | -
sulfate transport in via proton symport | H+ [extracellular space] + sulfate [extracellular space] <=> H+ [cytosol] + sulfate [cytosol] | several | - | - | -
spermidine transport via ABC system | ATP [cytosol] + H2O [cytosol] + Spermidine [extracellular space] => ADP [cytosol] + H+ [cytosol] + phosphate [cytosol] + Spermidine [cytosol] | several | 3.6.3.31 | unknown gene and RJ29_RS08350 and unknown genes and RJ29_RS08360 and RJ29_RS08365 and RJ29_RS08355 | -
succinate transport via proton symport | H+ [extracellular space] + Succinate [extracellular space] <=> H+ [cytosol] + Succinate [cytosol] | several | - | - | -
sucrose transport via PEP:Pyr PTS | Phosphoenolpyruvate [cytosol] + Sucrose [extracellular space] => Pyruvate [cytosol] + Sucrose 6-phosphate [cytosol] | several | 2.7.1.69 | RJ29_RS01130 and RJ29_RS06700 and unknown gene and RJ29_RS06700 | -
thiamine transport via ABC system | ATP [cytosol] + H2O [cytosol] + Thiamin [extracellular space] => ADP [cytosol] + H+ [cytosol] + phosphate [cytosol] + Thiamin [cytosol] | several | - | 1260132.3.837.peg | -
trehalose transport via PEP:Pyr PTS | Phosphoenolpyruvate [cytosol] + Trehalose [extracellular space] => Pyruvate [cytosol] + alpha,alpha-Trehalose 6-phosphate [cytosol] | several | 2.7.1.69 | RJ29_RS09715 and unknown gene and RJ29_RS01130 and RJ29_RS09715 | -
L-tryptophan reversible transport via proton symport | H+ [extracellular space] + L-tryptophan [extracellular space] <=> H+ [cytosol] + L-tryptophan [cytosol] | several | - | - | -
L-tyrosine reversible transport via proton symport | H+ [extracellular space] + L-tyrosine [extracellular space] <=> H+ [cytosol] + L-tyrosine [cytosol] | several | - | - | -
uracil transport in via proton symport | H+ [extracellular space] + uracil [extracellular space] => H+ [cytosol] + uracil [cytosol] | several | - | RJ29_RS04940 | -
L-valine transport via ABC system | ATP [cytosol] + H2O [cytosol] + L-valine [extracellular space] => ADP [cytosol] + H+ [cytosol] + phosphate [cytosol] + L-valine [cytosol] | several | - | 1260132.3.674_22.peg or 1260132.3.675_23.peg or 1260132.3.676_26.peg or 1260132.3.677_25.peg or 1260132.3.678.peg | -
L-valine reversible transport via proton symport | H+ [extracellular space] + L-valine [extracellular space] <=> H+ [cytosol] + L-valine [cytosol] | several | - | RJ29_RS03510 | -
L-Valine Transport in via Sodium Symport | Sodium [extracellular space] + L-valine [extracellular space] => Sodium [cytosol] + L-valine [cytosol] | several | - | 1260132.3.704_27.peg | -
xanthine transport in via proton symport | H+ [extracellular space] + Xanthine [extracellular space] => H+ [cytosol] + Xanthine [cytosol] | several | - | 1260132.3.1690.peg | -
Major Facilitator(MFS) TCDB:2.A.1.14.6 | Chloride [extracellular space] <=> Chloride [cytosol] | several | - | RJ29_RS04405 or RJ29_RS01100 | -
7-Aminoclonazepam transport, reversible, hypothetical reaction | 7-Aminoclonazepam [extracellular space] <=> 7-Aminoclonazepam [cytosol] | several | - | - | -
7-Amino Nitrozepam transport, reversible, hypothetical reaction | 7-Amino Nitrozepam [extracellular space] <=> 7-Amino Nitrozepam [cytosol] | several | - | - | -
Chloramphenicol transport, reversible, hypothetical reaction | Chloramphenicol [extracellular space] <=> Chloramphenicol [cytosol] | several | - | - | -
Clonazepam transport, reversible, hypothetical reaction | Clonazepam [extracellular space] <=> Clonazepam [cytosol] | several | - | - | -
Transport of 1,4-Dihydroxy-2-naphthoate, hypothetical reaction | 1,4-Dihydroxy-2-naphthoate [extracellular space] <=> 1,4-Dihydroxy-2-naphthoate [cytosol] | several | - | - | -
Nitrosochloramphenicol transport, reversible, hypothetical reaction | Nitrosochloramphenicol [extracellular space] <=> Nitrosochloramphenicol [cytosol] | several | - | - | -
Nitrazepam transport, reversible, hypothetical reaction | Nitrazepam, Benzalin, Neozepam [extracellular space] <=> Nitrazepam, Benzalin, Neozepam [cytosol] | several | - | - | -
Copper transport via ABC system | ATP [cytosol] + Cu2+ [extracellular space] + H2O [cytosol] => ADP [cytosol] + Cu2+ [cytosol] + H+ [cytosol] + phosphate [cytosol] | several | 3.6.3.4 | RJ29_RS00885 or WP_003106660.1 or RJ29_RS05505 or RJ29_RS08895 | -
Copper export via ATPase | ATP [cytosol] + Cu2+ [cytosol] + H2O [cytosol] => ADP [cytosol] + Cu2+ [extracellular space] + H+ [cytosol] + phosphate [cytosol] | several | 3.6.3, 3.6.3.4 | RJ29_RS08895 or RJ29_RS05505 or RJ29_RS00885 or WP_003106660.1 | -
Folate Transport by ABCa11 | ATP [cytosol] + Folate [cytosol] + H2O [cytosol] => ADP [cytosol] + Folate [extracellular space] + H+ [cytosol] + phosphate [cytosol] | several | - | 1260132.3.165_25.peg or 1260132.3.1933_27.peg or 1260132.3.1934_27.peg or 1260132.3.1935_26.peg or 1260132.3.1936_26.peg | -
Folate Transport via Proton Symport | Folate [extracellular space] + H+ [extracellular space] <=> Folate [cytosol] + H+ [cytosol] | several | - | - | -
magnesium transport via ABC system | ATP [cytosol] + H2O [cytosol] + magnesium [extracellular space] => ADP [cytosol] + H+ [cytosol] + magnesium [cytosol] + phosphate [cytosol] | several | 3.6.3.2 | - | -
magnesium transport in/out via permease (no H+) | magnesium [cytosol] <=> magnesium [extracellular space] | several | - | WP_003105810.1 or (RJ29_RS00565 or RJ29_RS06745) | -
D-ribose transport out via ABC system | ATP [cytosol] + H2O [cytosol] + D-ribose [cytosol] => ADP [cytosol] + H+ [cytosol] + phosphate [cytosol] + D-ribose [extracellular space] | several | - | (RJ29_RS00660 or RJ29_RS07305) and RJ29_RS00665 and RJ29_RS00655 and RJ29_RS00650 | -
D-ribose transport via ABC system | ATP [cytosol] + H2O [cytosol] + D-ribose [extracellular space] => ADP [cytosol] + H+ [cytosol] + phosphate [cytosol] + D-ribose [cytosol] | several | 3.6.3.17 | RJ29_RS00650 and RJ29_RS00665 and RJ29_RS00655 and (RJ29_RS00660 or RJ29_RS07305) | -

Genes: WP_003106455.1, RJ29_RS04470, RJ29_RS01130, 1260132.3.839_58.peg, RJ29_RS07135, RJ29_RS07145, RJ29_RS10295, RJ29_RS10300, RJ29_RS07140, RJ29_RS10285, RJ29_RS07155, RJ29_RS04045, RJ29_RS08315, RJ29_RS05870, RJ29_RS06240, RJ29_RS07595, 1260132.3.1570_16.peg, RJ29_RS00885, RJ29_RS08895, WP_003107540.1, WP_003109030.1, RJ29_RS01470, RJ29_RS03770, RJ29_RS08005, RJ29_RS10505, RJ29_RS06685, RJ29_RS10510, RJ29_RS03780, RJ29_RS08000, RJ29_RS03760, WP_003103413.1, RJ29_RS00565, RJ29_RS06745, 1260132.3.1888_19.peg, 1260132.3.1889_20.peg, 1260132.3.588_19.peg, 1260132.3.589_19.peg, WP_003106660.1, RJ29_RS05505, RJ29_RS07070, 1260132.3.525_25.peg, RJ29_RS00650, RJ29_RS00660, RJ29_RS07305, RJ29_RS00655, RJ29_RS00665, WP_003108179.1, RJ29_RS00820, 1260132.3.165_25.peg, 1260132.3.1933_27.peg, 1260132.3.1934_27.peg, 1260132.3.1935_26.peg, 1260132.3.1936_26.peg, RJ29_RS05050, RJ29_RS08525, RJ29_RS05920, RJ29_RS08165, RJ29_RS08160, RJ29_RS06255, RJ29_RS03850, WP_003108105.1, RJ29_RS08970, 1260132.3.1893_16.peg, 1260132.3.190_26.peg, 1260132.3.674_22.peg, 1260132.3.675_23.peg, 1260132.3.676_26.peg, 1260132.3.677_25.peg, 1260132.3.678.peg, RJ29_RS03510, 1260132.3.704_27.peg, RJ29_RS02980, RJ29_RS08480, RJ29_RS08485, RJ29_RS01420, RJ29_RS01430, RJ29_RS08785, RJ29_RS08795, RJ29_RS07275, RJ29_RS08790, WP_003106198.1, RJ29_RS02960, RJ29_RS02975, 1260132.3.1143_26.peg, 1260132.3.1144_27.peg, 1260132.3.1145_28.peg, 1260132.3.1287_23.peg, 1260132.3.1313_23.peg, 1260132.3.17_23.peg, 1260132.3.1877_23.peg, 1260132.3.590_25.peg, 1260132.3.592_23.peg, 1260132.3.593_24.peg, WP_003105810.1, RJ29_RS02400, RJ29_RS02410, RJ29_RS03565, RJ29_RS03570, RJ29_RS00400, 1260132.3.160.peg, WP_003108501.1, WP_003107987.1, RJ29_RS07740, RJ29_RS07985, RJ29_RS02560, RJ29_RS03965, RJ29_RS03960, RJ29_RS02555, RJ29_RS03970, RJ29_RS02565, RJ29_RS03975, RJ29_RS02570, RJ29_RS02575, 1260132.3.527.peg, RJ29_RS08355, RJ29_RS08365, RJ29_RS08360, RJ29_RS08350, 1260132.3.2106_18.peg, RJ29_RS03155, 1260132.3.632.peg, RJ29_RS07510, RJ29_RS07505, RJ29_RS07500, RJ29_RS06700, 1260132.3.837.peg, RJ29_RS09715, RJ29_RS04940, 1260132.3.1690.peg, RJ29_RS06500, RJ29_RS06495, 1260132.3.96.peg, RJ29_RS04405, RJ29_RS01100